One subsystem of AGORA2 Bacillus mycoides BtB2 4, a genome-scale metabolic model of Bacillus mycoides BtB2 4, version 2.01: 19 reactions and 28 genes.

1. aldehyde dehydrogenase (aminoacetaldehyde, nad[c]), EC 1.2.1.3
   Aminoacetaldehyde + H2O + NAD+ <-> Glycine + 2 H+ + NADH  (cytosol)
   Genes: Bacillus_mycoides_BtB2_4__.RAST.CDS.3407 or Bacillus_mycoides_BtB2_4__.RAST.CDS.1160 or Bacillus_mycoides_BtB2_4__.RAST.CDS.3327

2. 2-Oxogluterate synthase, EC 1.2.4.2, 1.8.1.4, 2.3.1.61
   CO2 + NADH + Succinyl-CoA -> 2-Oxoglutarate + CoA + NAD+  (cytosol)
   Genes: Bacillus_mycoides_BtB2_4__.RAST.CDS.1112 or Bacillus_mycoides_BtB2_4__.RAST.CDS.1111

3. alcohol dehydrogenase (glycerol), EC 1.1.1.1
   D-Glyceraldehyde + H+ + NADH <-> Glycerol + NAD+  (cytosol)
   Genes: Bacillus_mycoides_BtB2_4__.RAST.CDS.2090 or Bacillus_mycoides_BtB2_4__.RAST.CDS.4316 or Bacillus_mycoides_BtB2_4__.RAST.CDS.2531

4. alcohol dehydrogenase (butanol), EC 1.1.1.-
   butanol + NAD+ <-> Butanal + H+ + NADH  (cytosol)
   Genes: unknown gene and Bacillus_mycoides_BtB2_4__.RAST.CDS.3584

5. L-Lactate dehydrogenase, irreversible
   2 Ferricytochrome c + L-lactate -> 2 Ferrocytochrome C + 2 H+ + Pyruvate  (cytosol)
   Genes: Bacillus_mycoides_BtB2_4__.RAST.CDS.4934 or Bacillus_mycoides_BtB2_4__.RAST.CDS.4823 or Bacillus_mycoides_BtB2_4__.RAST.CDS.1762

6. D-Lactate Dehydrogenase, EC 1.1.1.28
   D-lactate + NAD+ <-> H+ + NADH + Pyruvate  (cytosol)

7. pyruvate formate lyase, EC 2.3.1.54
   CoA + Pyruvate -> Acetyl-CoA + Formate  (cytosol)
   Genes: Bacillus_mycoides_BtB2_4__.RAST.CDS.367 or Bacillus_mycoides_BtB2_4__.RAST.CDS.368

8. acetaldehyde dehydrogenase (acetylating), EC 1.2.1.10
   Acetaldehyde + CoA + NAD+ <-> Acetyl-CoA + H+ + NADH  (cytosol)
   Genes: Bacillus_mycoides_BtB2_4__.RAST.CDS.4316

9. Acetyl-CoA:carbon-dioxide ligase (ADP-forming), EC 6.4.1.2
   Acetyl-CoA + Carboxybiotin-carboxyl-carrier protein -> Holocarboxylase (biotin covalent bound to Lys residue of apoC) + Malonyl-CoA  (cytosol)
   Genes: Bacillus_mycoides_BtB2_4__.RAST.CDS.4532 and Bacillus_mycoides_BtB2_4__.RAST.CDS.4533

10. phosphotransacetylase, EC 2.3.1.8
   Acetyl-CoA + phosphate <-> Acetyl phosphate + CoA  (cytosol)
   Genes: Bacillus_mycoides_BtB2_4__.RAST.CDS.5320

11. acetate kinase, EC 2.7.2.1
   Acetate + ATP <-> Acetyl phosphate + ADP  (cytosol)
   Genes: Bacillus_mycoides_BtB2_4__.RAST.CDS.4574

12. pyruvate oxidase, EC 1.2.2.2
   H2O + Pyruvate + Ubiquinone-8 -> Acetate + CO2 + Ubiquinol-8  (cytosol)
   Genes: Bacillus_mycoides_BtB2_4__.RAST.CDS.2199

13. pyruvate decarboxylase, EC 4.1.1.1
   H+ + Pyruvate -> Acetaldehyde + CO2  (cytosol)
   Genes: Bacillus_mycoides_BtB2_4__.RAST.CDS.2477

14. L-Lactate dehydrogenase (ubiquinone), EC 1.1.2.3
   L-lactate + Ubiquinone-8 -> Pyruvate + Ubiquinol-8  (cytosol)
   Genes: Bacillus_mycoides_BtB2_4__.RAST.CDS.4934 or Bacillus_mycoides_BtB2_4__.RAST.CDS.4823 or Bacillus_mycoides_BtB2_4__.RAST.CDS.1762

15. L-Lactate dehydrogenase (menaquinone), EC 1.1.2.3
   L-lactate + Menaquinone 8 -> Menaquinol 8 + Pyruvate  (cytosol)
   Genes: Bacillus_mycoides_BtB2_4__.RAST.CDS.4934 or Bacillus_mycoides_BtB2_4__.RAST.CDS.4823 or Bacillus_mycoides_BtB2_4__.RAST.CDS.1762

16. Malic Enzyme (NADP), EC 1.1.1.40
   L-malate + NADP+ -> CO2 + NADPH + Pyruvate  (cytosol)
   Genes: Bacillus_mycoides_BtB2_4__.RAST.CDS.438 or Bacillus_mycoides_BtB2_4__.RAST.CDS.4535

17. Methylglyoxal Synthase, EC 4.2.3.3
   Dihydroxyacetone phosphate -> methylglyoxal + phosphate  (cytosol)
   Genes: Bacillus_mycoides_BtB2_4__.RAST.CDS.1422

18. Lactoylglutathione Lyase, EC 4.4.1.5
   Reduced glutathione + methylglyoxal -> (R)-S-lactoylglutathionate(1-)  (cytosol)
   Genes: Bacillus_mycoides_BtB2_4__.RAST.CDS.5147 or Bacillus_mycoides_BtB2_4__.RAST.CDS.2855 or Bacillus_mycoides_BtB2_4__.RAST.CDS.2964 or Bacillus_mycoides_BtB2_4__.RAST.CDS.663

19. Hydroxyacylglutathione Hydrolase, EC 3.1.2.6
   H2O + (R)-S-lactoylglutathionate(1-) -> Reduced glutathione + H+ + D-lactate  (cytosol)
   Genes: Bacillus_mycoides_BtB2_4__.RAST.CDS.4076

Subsystem: Pyruvate metabolism